Fatty acid metabolism in an organism or community that the file does not name (part 1 of 7)
Subsystem of iPiccel954_patched (pnnl/p_celeri_GEM), a genome-scale metabolic model of an organism or community that the file does not name. It holds 1700 reactions and 91 genes.

1. 3-oxoacyl-CoA synthase (18:0), EC 2.3.1.199
   Malonyl-CoA + Palmitoyl-CoA (n-C16:0CoA) → 3-Oxooctadecanoyl-CoA + CO2 + CoA  (cytosol)
   Genes: GENE4067444 or GENE4066145 or GENE4062498 or GENE4062497 or GENE4067444 or GENE4066145 or GENE4062498 or GENE4066145 or GENE4067444 or GENE4062498 or GENE4066145 or GENE4067444 or GENE4062498 or GENE4066145 or GENE4067444 or GENE4062498

2. 3-oxoacyl-CoA reductase (18:0), EC 1.1.1.330
   3-Oxooctadecanoyl-CoA + NADPH → 3-Hydroxyoctadecanoyl-CoA + NADP+  (cytosol)
   Genes: GENE4063604 or GENE4064489 or GENE4065685 or GENE4063607 or GENE4067414 or GENE4068796 or GENE4063607 or GENE4063604 or GENE4065685 or GENE4063604 or GENE4065685

3. 3-hydroxyacyl-CoA dehydratase (18:1(2E)), EC 4.2.1.134, 4.2.1.17
   3-Hydroxyoctadecanoyl-CoA → H2O + (2E)-Octadecenoyl-CoA  (cytosol)
   Genes: GENE4063556

4. Acyl-CoA dehydrogenase (18:0)
   FADH2 + (2E)-Octadecenoyl-CoA → FAD + Stearoyl-CoA (n-C18:0CoA)  (cytosol)

5. stearoyl-CoA_delta9-desaturase, EC 1.14.19.1
   2 Ferrocytochrome b5 + 2 H+ + O2 + Stearoyl-CoA (n-C18:0CoA) → 2 Ferricytochrome b5 + 2 H2O + (9Z)-octadecenoyl-coa  (cytosol)
   Genes: NF or NF or GENE4062371 or NF or NF or GENE4068087

6. stcoa_TRANSFERASE1
   Stearoyl-CoA (n-C18:0CoA) [chloroplast] ⇌ Stearoyl-CoA (n-C18:0CoA) [cytosol]

7. DESAT1816Zc
   NADH + O2 + Stearoyl-CoA (n-C18:0CoA) → acoa1816Z + 2 H2O + NAD+  (cytosol)

8. acoa1816Z_TRANSFERASE1
   acoa1816Z [cytosol] ⇌ acoa1816Z [chloroplast]

9. DESAT1823Z6Z
   acoa1816Z + NADH + O2 → acoa1823Z6Z + 2 H2O + NAD+  (chloroplast)

10. AGPAT1601823Z6Z[h]
   1-hexadecanoyl-sn-glycerol 3-phosphate + acoa1823Z6Z → CoA + pa1601823Z6Z  (chloroplast)
   Genes: GENE4063426 or GENE4063564

11. CDPDAGS1601823Z6Z
   CTP + pa1601823Z6Z → cdp12dgr1601823Z6Z + Diphosphate  (chloroplast)
   Genes: GENE4065335 or GENE4068262

12. CDIPT1601823Z6Zh
   cdp12dgr1601823Z6Z + myo-Inositol → CMP + pail1601823Z6Z  (chloroplast)
   Genes: GENE4075784

13. stearoyl-CoA_delta9-desaturase
   2 Ferrocytochrome b5 + 2 H+ + O2 + Stearoyl-CoA (n-C18:0CoA) → 2 Ferricytochrome b5 + 2 H2O + (11Z)-octadecenoyl-coa  (cytosol)

14. Linoleoyl-CoA, hydrogen-donor:oxygen oxidoreductase
   linoleic coenzyme A + NADH + O2 → 2 H2O + gamma-linolenoyl-CoA + NAD+  (cytosol)

15. 12DGR1601836Z9Z12ZG3P_ACYLTRANSFERASE
   1-hexadecanoyl-sn-glycerol 3-phosphate + gamma-linolenoyl-CoA → 12dgr1601836Z9Z12Zg3p + CoA  (cytosol)
   Genes: GENE4063426 or GENE4063564

16. 12DGR1601836Z9Z12ZG3P_PHOSPHATIDATEPHOSPHATASE
   12dgr1601836Z9Z12Zg3p + H2O → 12dgr1601836Z9Z12Z + Phosphate  (cytosol)
   Genes: GENE4063154

17. 12DGR1601836Z9Z12Z_TRH
   12dgr1601836Z9Z12Z [cytosol] ⇌ 12dgr1601836Z9Z12Z [chloroplast]

18. TG1601836Z9Z12Z1836Z9Z12Z
   12dgr1601836Z9Z12Z + acoa1836Z9Z12Z → CoA + Triacylglycerol (16:0/18:3(6Z9Z12Z)/18:3(6Z9Z12Z))  (chloroplast)
   Genes: GENE4063758 or GENE4067271 or GENE4071740

19. DAG1601836Z9Z12Z_ACHYD
   12dgr1601836Z9Z12Z + H2O → ac1836Z9Z12Z + 1-monoacylglycerol (16:0)  (cytosol)
   Genes: GENE4062530 or GENE4063985 or GENE4068340

20. AC1836Z9Z12Z_TrH
   ac1836Z9Z12Z [cytosol] ⇌ ac1836Z9Z12Z [chloroplast]

21. AC1836Z9Z12Z_OXIDATION
   ac1836Z9Z12Z + ATP + CoA → acoa1836Z9Z12Z + AMP + Diphosphate  (chloroplast)
   Genes: GENE4062644 or GENE4063027 or GENE4064758

22. 12DGR1601836Z9Z12ZG3P_ACYLTRANSFERASE1
   1-hexadecanoyl-sn-glycerol 3-phosphate + acoa1836Z9Z12Z → 12dgr1601836Z9Z12Zg3p + CoA  (chloroplast)
   Genes: GENE4063426

23. 12DGR1601836Z9Z12Z_PHOSPHATIDATEPHOSPHATASE1
   12dgr1601836Z9Z12Zg3p + H2O → 12dgr1601836Z9Z12Z + Phosphate  (chloroplast)
   Genes: GENE4063154

24. 1OCTADECETRI(6Z9Z12Z)G3P_ACYLTRANSFERASE1
   acoa1836Z9Z12Z + Glycerol 3-phosphate → 1octadecetri(6Z9Z12Z)g3p + CoA  (chloroplast)
   Genes: GENE4063426

25. 12dgr1836Z9Z12Z1636Z9Z12Zg3p_ACYLTRANSFERASE1
   1octadecetri(6Z9Z12Z)g3p + acoa1636Z9Z12Z → 12dgr1836Z9Z12Z1636Z9Z12Zg3p + CoA  (chloroplast)
   Genes: GENE4063426

26. 12dgr1836Z9Z12Z1636Z9Z12Z_PHOSPHATIDATEPHOSPHATASE1
   12dgr1836Z9Z12Z1636Z9Z12Zg3p + H2O → 12dgr1836Z9Z12Z1636Z9Z12Z + Phosphate  (chloroplast)
   Genes: GENE4063154

27. MGDG1836Z9Z12Z1636Z9Z12Z_SYN
   12dgr1836Z9Z12Z1636Z9Z12Z + UDP-galactose → mgdg1836Z9Z12Z1636Z9Z12Z + UDP  (chloroplast)
   Genes: GENE4066461

28. AGPAT1601836Z9Z12Z[h]
   1-hexadecanoyl-sn-glycerol 3-phosphate + acoa1836Z9Z12Z → CoA + pa1601836Z9Z12Z  (chloroplast)
   Genes: GENE4063426 or GENE4063564

29. CDPDAGS1601836Z9Z12Z
   CTP + pa1601836Z9Z12Z → cdp12dgr1601836Z9Z12Z + Diphosphate  (chloroplast)
   Genes: GENE4065335 or GENE4068262

30. CDIPT1601836Z9Z12Zh
   cdp12dgr1601836Z9Z12Z + myo-Inositol → CMP + pail1601836Z9Z12Z  (chloroplast)
   Genes: GENE4075784

31. TG1601601836Z9Z12Z
   12dgr160160 + acoa1836Z9Z12Z → CoA + Triacylglycerol (16:0/16:0/18:3(6Z,9Z,12Z))  (chloroplast)
   Genes: GENE4063758 or GENE4067271 or GENE4071740

32. PCHOL1601836Z9Z12Z_SYN
   12dgr1601836Z9Z12Z + cdpchol → CMP + pchol1601836Z9Z12Z  (cytosol)
   Genes: GENE4064348

33. 12DGR1801836Z9Z12ZG3P_ACYLTRANSFERASE
   1-octadecanoyl-sn-glycerol 3-phosphate + gamma-linolenoyl-CoA → 12dgr1801836Z9Z12Zg3p + CoA  (cytosol)
   Genes: GENE4063426 or GENE4063564

34. 12DGR1801836Z9Z12ZG3P_PHOSPHATIDATEPHOSPHATASE
   12dgr1801836Z9Z12Zg3p + H2O → 12dgr1801836Z9Z12Z + Phosphate  (cytosol)
   Genes: GENE4063154

35. PCHOL1801836Z9Z12Z_SYN
   12dgr1801836Z9Z12Z + cdpchol → CMP + pchol1801836Z9Z12Z  (cytosol)
   Genes: GENE4064348

36. 3-hydroxyacyl-CoA dehydrogenase (C16:0), EC 1.1.1.211, 1.1.1.35
   3-Oxohexadecanoyl-CoA + NADH ⇌ (S)-3-Hydroxyhexadecanoyl-CoA + NAD+  (cytosol)
   Genes: GENE4066802 or GENE4068585 or NF

37. enoyl-CoA hydratase (C16:0), EC 4.2.1.17, 4.2.1.74
   (S)-3-Hydroxyhexadecanoyl-CoA ⇌ H2O + trans-Hexadec-2-enoyl-CoA  (cytosol)
   Genes: GENE4064092

38. myristoyl-CoA:acetylCoA_C-myristoyltransferase
   3-Oxohexadecanoyl-CoA + CoA ⇌ Acetyl-CoA + Tetradecanoyl-CoA (n-C14:0CoA)  (cytosol)
   Genes: GENE4067387

39. FACOAL40_ACPc
   Acetyl-CoA + Malonyl-[acyl-carrier protein] + 2 NADPH → Butyryl-ACP (n-C4:0ACP) + CO2 + CoA + H2O + 2 NADP+  (cytosol)
   Genes: GENE4064434 or GENE4067749 Closed in the default model.

40. FACOAL60_ACPc
   Butyryl-ACP (n-C4:0ACP) + Malonyl-[acyl-carrier protein] + 2 NADPH → acyl carrier protein + CO2 + H2O + Hexanoyl-ACP (n-C6:0ACP) + 2 NADP+  (cytosol)
   Genes: GENE4064434 or GENE4067749 Closed in the default model.

41. MCOATAc, EC 2.3.1.-, 2.3.1.0, 2.3.1.39, 2.3.1.85, 2.3.1.86
   acyl carrier protein + Malonyl-CoA → CoA + Malonyl-[acyl-carrier protein]  (cytosol)
   Genes: GENE4063891 or GENE4065847 Closed in the default model.

42. FACOAL100_ACPc
   Malonyl-[acyl-carrier protein] + Octanoyl-ACP (n-C8:0ACP) + 2 NADPH → acyl carrier protein + CO2 + Decanoyl-ACP (n-C10:0ACP) + H2O + 2 NADP+  (cytosol)
   Genes: GENE4064434 or GENE4067749 Closed in the default model.

43. FA100ACPHiC
   Decanoyl-ACP (n-C10:0ACP) + H2O → acyl carrier protein + Decanoate (n-C10:0)  (cytosol) Closed in the default model.

44. DESATAC1016Z[c]
   Decanoate (n-C10:0) + 2 Reduced ferredoxin + 2 H+ + O2 → ac1016Z + 2 Oxidized ferredoxin + 2 H2O  (cytosol)

45. AC1016Z_TrH
   ac1016Z [cytosol] ⇌ ac1016Z [chloroplast]

46. AC1016Z_OXIDATION
   ac1016Z + ATP + CoA → acoa1016Z + AMP + Diphosphate  (chloroplast)
   Genes: GENE4062644 or GENE4063027 or GENE4064758

47. 12DGR1501016ZG3P_ACYLTRANSFERASE1
   1pentadecag3p + acoa1016Z → 12dgr1501016Zg3p + CoA  (chloroplast)
   Genes: GENE4063426

48. 12DGR1501016Z_PHOSPHATIDATEPHOSPHATASE1
   12dgr1501016Zg3p + H2O → 12dgr1501016Z + Phosphate  (chloroplast)
   Genes: GENE4063154

49. TG1501016Z1123Z6Z
   12dgr1501016Z + acoa1123Z6Z → CoA + Triacylglycerol (15:0/10:1(6Z)/11:2(3Z,6Z))  (chloroplast)
   Genes: GENE4063758 or GENE4067271 or GENE4071740

50. 12DGR2501016ZG3P_ACYLTRANSFERASE1
   1pentacosag3p + acoa1016Z → 12dgr2501016Zg3p + CoA  (chloroplast)
   Genes: GENE4063426

51. 12DGR2501016Z_PHOSPHATIDATEPHOSPHATASE1
   12dgr2501016Zg3p + H2O → 12dgr2501016Z + Phosphate  (chloroplast)
   Genes: GENE4063154

52. TG2501016Z150
   12dgr2501016Z + ptdcacoa → CoA + Triacylglycerol (25:0/10:1(6Z)/15:0)  (chloroplast)
   Genes: GENE4063758 or GENE4067271 or GENE4071740

53. TG2501016Z170
   12dgr2501016Z + hpdcacoa → CoA + Triacylglycerol (25:0/10:1(6Z)/17:0)  (chloroplast)
   Genes: GENE4063758 or GENE4067271 or GENE4071740

54. 12DGR2901016ZG3P_ACYLTRANSFERASE1
   1nonacosag3p + acoa1016Z → 12dgr2901016Zg3p + CoA  (chloroplast)
   Genes: GENE4063426

55. 12DGR2901016Z_PHOSPHATIDATEPHOSPHATASE1
   12dgr2901016Zg3p + H2O → 12dgr2901016Z + Phosphate  (chloroplast)
   Genes: GENE4063154

56. TG2901016Z1123Z6Z
   12dgr2901016Z + acoa1123Z6Z + 2 H+ → CoA + Triacylglycerol (29:0/10:1(6Z)/11:2(3Z6Z))  (chloroplast)
   Genes: GENE4063758 or GENE4067271 or GENE4071740

57. 12DGR401016ZG3P_ACYLTRANSFERASE1
   1butag3p + acoa1016Z → 12dgr401016Zg3p + CoA  (chloroplast)
   Genes: GENE4063426

58. 12DGR401016Z_PHOSPHATIDATEPHOSPHATASE1
   12dgr401016Zg3p + H2O → 12dgr401016Z + Phosphate  (chloroplast)
   Genes: GENE4063154

59. TG401016Z1116Z
   12dgr401016Z + acoa1116Z → CoA + Triacylglycerol (4:0/10:1(6Z)/11:1(6Z))  (chloroplast)
   Genes: GENE4063758 or GENE4067271 or GENE4071740

60. TG40901016Z
   12dgr4090 + acoa1016Z → CoA + Triacylglycerol (4:0/9:0/10:16Z)  (chloroplast)
   Genes: GENE4063758 or GENE4067271 or GENE4071740

61. DESAT1023Z6Z
   acoa1016Z + NADH + O2 → acoa1023Z6Z + 2 H2O + NAD+  (chloroplast)

62. 12DGR2519Z1023Z6ZG3P_ACYLTRANSFERASE1
   1pentacosag(9Z)3p + acoa1023Z6Z → 12dgr2519Z1023Z6Zg3p + CoA  (chloroplast)
   Genes: GENE4063426

63. 12DGR2519Z1023Z6Z_PHOSPHATIDATEPHOSPHATASE1
   12dgr2519Z1023Z6Zg3p + H2O → 12dgr2519Z1023Z6Z + Phosphate  (chloroplast)
   Genes: GENE4063154

64. TG2519Z1023Z6Z1123Z6Z
   12dgr2519Z1023Z6Z + acoa1123Z6Z → CoA + Triacylglycerol (25:1(9Z)/10:2(3Z6Z)/11:2(3Z6Z))  (chloroplast)
   Genes: GENE4063758 or GENE4067271 or GENE4071740

65. 12DGR2901023Z6ZG3P_ACYLTRANSFERASE1
   1nonacosag3p + acoa1023Z6Z → 12dgr2901023Z6Zg3p + CoA  (chloroplast)
   Genes: GENE4063426

66. 12DGR2901023Z6Z_PHOSPHATIDATEPHOSPHATASE1
   12dgr2901023Z6Zg3p + H2O → 12dgr2901023Z6Z + Phosphate  (chloroplast)
   Genes: GENE4063154

67. TG2901023Z6Z1123Z6Z
   12dgr2901023Z6Z + acoa1123Z6Z + 2 H+ → CoA + Triacylglycerol (29:0/10:2(3Z6Z)/11:2(3Z6Z))  (chloroplast)
   Genes: GENE4063758 or GENE4067271 or GENE4071740

68. TG110601023Z6Z
   12dgr11060 + acoa1023Z6Z → CoA + Triacylglycerol (11:0/6:0/10:2(3Z,6Z))  (chloroplast)
   Genes: GENE4063758 or GENE4067271 or GENE4071740

69. acoa1023Z6Z_TR
   acoa1023Z6Z [cytosol] ⇌ acoa1023Z6Z [chloroplast]

70. acoa1016Z_TR
   acoa1016Z [cytosol] ⇌ acoa1016Z [chloroplast]

71. DESATAC1023Z6Z[h]
   ac1016Z + 2 Reduced ferredoxin + 2 H+ + O2 → ac1023Z6Z + 2 Oxidized ferredoxin + 2 H2O  (chloroplast)

72. AC1023Z6Z_OXIDATION
   ac1023Z6Z + ATP + CoA → acoa1023Z6Z + AMP + Diphosphate  (chloroplast)
   Genes: GENE4062644 or GENE4063027 or GENE4064758

73. AC1023Z6Z_TrH
   ac1023Z6Z [cytosol] ⇌ ac1023Z6Z [chloroplast]

74. DESATAC1023Z6Z[c]
   ac1016Z + 2 Reduced ferredoxin + 2 H+ + O2 → ac1023Z6Z + 2 Oxidized ferredoxin + 2 H2O  (cytosol)

75. DESATAC1019Z[c]
   Decanoate (n-C10:0) + 2 Reduced ferredoxin + 2 H+ + O2 → ac1019Z + 2 Oxidized ferredoxin + 2 H2O  (cytosol)
   Genes: GENE4063770 or GENE4067065

76. AC1019Z_TrH
   ac1019Z [cytosol] ⇌ ac1019Z [chloroplast]

77. AC1019Z_OXIDATION
   ac1019Z + ATP + CoA → acoa1019Z + AMP + Diphosphate  (chloroplast)
   Genes: GENE4062644 or GENE4063027 or GENE4064758

78. 12DGR401019ZG3P_ACYLTRANSFERASE1
   1butag3p + acoa1019Z → 12dgr401019Zg3p + CoA  (chloroplast)
   Genes: GENE4063426

79. 12DGR401019Z_PHOSPHATIDATEPHOSPHATASE1
   12dgr401019Zg3p + H2O → 12dgr401019Z + Phosphate  (chloroplast)
   Genes: GENE4063154

80. TG401019Z1123Z6Z
   12dgr401019Z + acoa1123Z6Z → CoA + Triacylglycerol (4:0/10:1(9Z)/11:2(3Z6Z))  (chloroplast)
   Genes: GENE4063758 or GENE4067271 or GENE4071740

81. TG401019Z2246Z9Z12Z15Z
   12dgr401019Z + acoa2246Z9Z12Z15Z → CoA + Triacylglycerol (4:0/10:1(9Z)/22:4(6Z9Z12Z15Z))  (chloroplast)
   Genes: GENE4063758 or GENE4067271 or GENE4071740

82. ACOA1019Z_TrC
   acoa1019Z [chloroplast] ⇌ acoa1019Z [cytosol]

83. 12DGR816Z1019ZG3P_ACYLTRANSFERASE
   1octa(6Z)g3p + acoa1019Z → 12dgr816Z1019Zg3p + CoA  (cytosol)
   Genes: GENE4063426 or GENE4063564

84. 12DGR816Z1019ZG3P_PHOSPHATIDATEPHOSPHATASE
   12dgr816Z1019Zg3p + H2O → 12dgr816Z1019Z + Phosphate  (cytosol)
   Genes: GENE4063154

85. PCHOL816Z1019Z_SYN
   12dgr816Z1019Z + cdpchol → CMP + pchol816Z1019Z  (cytosol)
   Genes: GENE4064348

86. FACOAL100c
   ATP + CoA + Decanoate (n-C10:0) → AMP + Decanoyl-CoA (n-C10:0CoA) + Diphosphate  (cytosol)
   Genes: GENE4062644 or GENE4063027 or GENE4064758

87. 12DGR819Z100G3P_ACYLTRANSFERASE
   1octa(9Z)g3p + Decanoyl-CoA (n-C10:0CoA) → 12dgr819Z100g3p + CoA  (cytosol)
   Genes: GENE4063426 or GENE4063564

88. 12DGR819Z100G3P_PHOSPHATIDATEPHOSPHATASE
   12dgr819Z100g3p + H2O → 12dgr819Z100 + Phosphate  (cytosol)
   Genes: GENE4063154

89. PCHOL819Z100_SYN
   12dgr819Z100 + cdpchol → CMP + pchol819Z100  (cytosol)
   Genes: GENE4064348

90. 1DECAG3P_ACYLTRANSFERASE
   Decanoyl-CoA (n-C10:0CoA) + Glycerol 3-phosphate → 1decag3p + CoA  (cytosol)
   Genes: GENE4066247 or GENE4068512

91. 12DGR1002239Z12Z15ZG3P_ACYLTRANSFERASE
   1decag3p + acoa2239Z12Z15Z → 12dgr1002239Z12Z15Zg3p + CoA  (cytosol)
   Genes: GENE4063426 or GENE4063564

92. 12DGR1002239Z12Z15ZG3P_PHOSPHATIDATEPHOSPHATASE
   12dgr1002239Z12Z15Zg3p + H2O → 12dgr1002239Z12Z15Z + Phosphate  (cytosol)
   Genes: GENE4063154

93. PCHOL1002239Z12Z15Z_SYN
   12dgr1002239Z12Z15Z + cdpchol → CMP + pchol1002239Z12Z15Z  (cytosol)
   Genes: GENE4064348

94. 12DGR10060G3P_ACYLTRANSFERASE
   1decag3p + Hexanoyl-CoA (n-C6:0CoA) → 12dgr10060g3p + CoA  (cytosol)
   Genes: GENE4063426 or GENE4063564

95. 12DGR10060G3P_PHOSPHATIDATEPHOSPHATASE
   12dgr10060g3p + H2O → 12dgr10060 + Phosphate  (cytosol)
   Genes: GENE4063154

96. PCHOL10060_SYN
   12dgr10060 + cdpchol → CMP + pchol10060  (cytosol)
   Genes: GENE4064348

97. ACOA100_TrC
   Decanoyl-CoA (n-C10:0CoA) [chloroplast] ⇌ Decanoyl-CoA (n-C10:0CoA) [cytosol]

98. DESAT1016Zc
   Decanoyl-CoA (n-C10:0CoA) + NADH + O2 → acoa1016Z + 2 H2O + NAD+  (cytosol)

99. 12DGR816Z1016ZG3P_ACYLTRANSFERASE
   1octa(6Z)g3p + acoa1016Z → 12dgr816Z1016Zg3p + CoA  (cytosol)
   Genes: GENE4063426 or GENE4063564

100. 12DGR816Z1016ZG3P_PHOSPHATIDATEPHOSPHATASE
   12dgr816Z1016Zg3p + H2O → 12dgr816Z1016Z + Phosphate  (cytosol)
   Genes: GENE4063154

101. PCHOL816Z1016Z_SYN
   12dgr816Z1016Z + cdpchol → CMP + pchol816Z1016Z  (cytosol)
   Genes: GENE4064348

102. DESAT1023Z6Zc
   acoa1016Z + NADH + O2 → acoa1023Z6Z + 2 H2O + NAD+  (cytosol)

103. 12DGR2119Z1023Z6ZG3P_ACYLTRANSFERASE
   1heneicosa(9Z)g3p + acoa1023Z6Z → 12dgr2119Z1023Z6Zg3p + CoA  (cytosol)
   Genes: GENE4063426 or GENE4063564

104. 12DGR2119Z1023Z6ZG3P_PHOSPHATIDATEPHOSPHATASE
   12dgr2119Z1023Z6Zg3p + H2O → 12dgr2119Z1023Z6Z + Phosphate  (cytosol)
   Genes: GENE4063154

105. PCHOL2119Z1023Z6Z_SYN
   12dgr2119Z1023Z6Z + cdpchol → CMP + H+ + pchol2119Z1023Z6Z  (cytosol)
   Genes: GENE4064348

106. 12DGR813Z1023Z6ZG3P_ACYLTRANSFERASE
   1octa(3Z)g3p + acoa1023Z6Z → 12dgr813Z1023Z6Zg3p + CoA  (cytosol)
   Genes: GENE4063426 or GENE4063564

107. 12DGR813Z1023Z6ZG3P_PHOSPHATIDATEPHOSPHATASE
   12dgr813Z1023Z6Zg3p + H2O → 12dgr813Z1023Z6Z + Phosphate  (cytosol)
   Genes: GENE4063154

108. PCHOL813Z1023Z6Z_SYN
   12dgr813Z1023Z6Z + cdpchol → CMP + pchol813Z1023Z6Z  (cytosol)
   Genes: GENE4064348

109. 12DGR816Z1023Z6ZG3P_ACYLTRANSFERASE
   1octa(6Z)g3p + acoa1023Z6Z → 12dgr816Z1023Z6Zg3p + CoA  (cytosol)
   Genes: GENE4063426 or GENE4063564

110. 12DGR816Z1023Z6ZG3P_PHOSPHATIDATEPHOSPHATASE
   12dgr816Z1023Z6Zg3p + H2O → 12dgr816Z1023Z6Z + Phosphate  (cytosol)
   Genes: GENE4063154

111. PCHOL816Z1023Z6Z_SYN
   12dgr816Z1023Z6Z + cdpchol → CMP + pchol816Z1023Z6Z  (cytosol)
   Genes: GENE4064348

112. acetyl-CoA C-acyltransferase (C12:0)
   Acetyl-CoA + Decanoyl-CoA (n-C10:0CoA) ⇌ 3-Oxododecanoyl-CoA + CoA  (cytosol)
   Genes: GENE4067387

113. 3-hydroxyacyl-CoA dehydrogenase (C12:0), EC 1.1.1.211, 1.1.1.35
   3-Oxododecanoyl-CoA + NADH ⇌ (S)-3-Hydroxydodecanoyl-CoA + NAD+  (cytosol)
   Genes: GENE4066802 or GENE4068585 or NF

114. enoyl-CoA hydratase (C12:0)
   (S)-3-Hydroxydodecanoyl-CoA ⇌ trans-Dodec-2-enoyl-CoA + H2O  (cytosol)
   Genes: GENE4064092

115. trans-2-enoyl-CoA reductase (NADPH) (C10:0)
   Decanoyl-CoA (n-C10:0CoA) + NADP+ → trans-Dec-2-enoyl-CoA + NADPH  (cytosol)
   Genes: GENE4068015

116. enoyl-CoA hydratase (C10:0)
   (S)-3-Hydroxydecanoyl-CoA ⇌ trans-Dec-2-enoyl-CoA + H2O  (cytosol)
   Genes: GENE4064092

117. FACOAL120_ACPc
   Decanoyl-ACP (n-C10:0ACP) + Malonyl-[acyl-carrier protein] + 2 NADPH → acyl carrier protein + CO2 + Dodecanoyl-ACP (n-C12:0ACP) + H2O + 2 NADP+  (cytosol)
   Genes: GENE4064434 or GENE4067749 Closed in the default model.

118. FA120ACPHiC
   Dodecanoyl-ACP (n-C12:0ACP) + H2O → acyl carrier protein + Dodecanoate (n-C12:0)  (cytosol) Closed in the default model.

119. AC120_TrH
   Dodecanoate (n-C12:0) [cytosol] ⇌ Dodecanoate (n-C12:0) [chloroplast]

120. DESATAC1213Z[h]
   Dodecanoate (n-C12:0) [chloroplast] + 2 Reduced ferredoxin [chloroplast] + 2 H+ [cytosol] + O2 [chloroplast] → ac1213Z [chloroplast] + 2 Oxidized ferredoxin [chloroplast] + 2 H2O [chloroplast]

121. AC1213Z_OXIDATION
   ac1213Z + ATP + CoA → acoa1213Z + AMP + Diphosphate  (chloroplast)
   Genes: GENE4062644 or GENE4063027 or GENE4064758

122. 1DODECE(3Z)G3P_ACYLTRANSFERASE1
   acoa1213Z + Glycerol 3-phosphate → 1dodece(3Z)g3p + CoA  (chloroplast)
   Genes: GENE4063426

123. 12DGR1213Z110G3P_ACYLTRANSFERASE1
   1dodece(3Z)g3p + undeccoa → 12dgr1213Z110g3p + CoA  (chloroplast)
   Genes: GENE4063426

124. 12DGR1213Z110_PHOSPHATIDATEPHOSPHATASE1
   12dgr1213Z110g3p + H2O → 12dgr1213Z110 + Phosphate  (chloroplast)
   Genes: GENE4063154

125. TAG1213Z1101123Z6Z
   12dgr1213Z110 + acoa1123Z6Z → CoA + Triacylglycerol (12:1(3Z)/11:0/11:2(3Z,6Z))  (chloroplast)
   Genes: GENE4063758

126. DESATAC1223Z6Z[h]
   ac1213Z [chloroplast] + 2 Reduced ferredoxin [chloroplast] + 2 H+ [cytosol] + O2 [chloroplast] → ac1223Z6Z [chloroplast] + 2 Oxidized ferredoxin [chloroplast] + 2 H2O [chloroplast]

127. AC1223Z6Z_OXIDATION
   ac1223Z6Z + ATP + CoA → acoa1223Z6Z + AMP + Diphosphate  (chloroplast)
   Genes: GENE4062644 or GENE4063027 or GENE4064758

128. 12DGR1216Z1223Z6ZG3P_ACYLTRANSFERASE1
   1dodece(6Z)g3p + acoa1223Z6Z → 12dgr1216Z1223Z6Zg3p + CoA  (chloroplast)
   Genes: GENE4063426

129. 12DGR1216Z1223Z6Z_PHOSPHATIDATEPHOSPHATASE1
   12dgr1216Z1223Z6Zg3p + H2O → 12dgr1216Z1223Z6Z + Phosphate  (chloroplast)
   Genes: GENE4063154

130. TG1216Z1223Z6Z1223Z6Z
   12dgr1216Z1223Z6Z + acoa1223Z6Z → CoA + Triacylglycerol (12:1(6Z)/12:2(3Z,6Z)/12:2(3Z,6Z))  (chloroplast)
   Genes: GENE4063758 or GENE4067271 or GENE4071740

131. TG1216Z1223Z6Z1436Z9Z12Z
   12dgr1216Z1223Z6Z + acoa1436Z9Z12Z → CoA + Triacylglycerol (12:1(6Z)/12:2(3Z,6Z)/14:3(6Z,9Z,12Z))  (chloroplast)
   Genes: GENE4063758 or GENE4067271 or GENE4071740

132. 12DGR1419Z1223Z6ZG3P_ACYLTRANSFERASE1
   1tetradece(9Z)g3p + acoa1223Z6Z → 12dgr1419Z1223Z6Zg3p + CoA  (chloroplast)
   Genes: GENE4063426

133. 12DGR1419Z1223Z6Z_PHOSPHATIDATEPHOSPHATASE1
   12dgr1419Z1223Z6Zg3p + H2O → 12dgr1419Z1223Z6Z + Phosphate  (chloroplast)
   Genes: GENE4063154

134. TG1419Z1223Z6Z1223Z6Z
   12dgr1419Z1223Z6Z + acoa1223Z6Z → CoA + Triacylglycerol (14:1(9Z)/12:2(3Z,6Z)/12:2(3Z,6Z))  (chloroplast)
   Genes: GENE4063758 or GENE4067271 or GENE4071740

135. 12DGR2801223Z6ZG3P_ACYLTRANSFERASE1
   1octacosag3p + acoa1223Z6Z → 12dgr2801223Z6Zg3p + CoA  (chloroplast)
   Genes: GENE4063426

136. 12DGR2801223Z6Z_PHOSPHATIDATEPHOSPHATASE1
   12dgr2801223Z6Zg3p + H2O → 12dgr2801223Z6Z + Phosphate  (chloroplast)
   Genes: GENE4063154

137. TG2801223Z6Z1223Z6Z
   12dgr2801223Z6Z + acoa1223Z6Z + 2 H+ → CoA + Triacylglycerol (28:0/12:2(3Z6Z)/12:2(3Z6Z))  (chloroplast)
   Genes: GENE4063758 or GENE4067271 or GENE4071740

138. TG2801223Z6Z1226Z9Z
   12dgr2801223Z6Z + acoa1226Z9Z + 2 H+ → CoA + Triacylglycerol (28:0/12:2(3Z6Z)/12:2(6Z9Z))  (chloroplast)
   Genes: GENE4063758 or GENE4067271 or GENE4071740

139. 12DGR801223Z6ZG3P_ACYLTRANSFERASE1
   1octag3p + acoa1223Z6Z → 12dgr801223Z6Zg3p + CoA  (chloroplast)
   Genes: GENE4063426

140. 12DGR801223Z6Z_PHOSPHATIDATEPHOSPHATASE1
   12dgr801223Z6Zg3p + H2O → 12dgr801223Z6Z + Phosphate  (chloroplast)
   Genes: GENE4063154

141. TG801223Z6Z1419Z
   12dgr801223Z6Z + acoa1419Z → CoA + Triacylglycerol (8:0/12:23Z6Z/14:19Z)  (chloroplast)
   Genes: GENE4063758 or GENE4067271 or GENE4071740

142. DESATAC1216Z[h]
   Dodecanoate (n-C12:0) [chloroplast] + 2 Reduced ferredoxin [chloroplast] + 2 H+ [cytosol] + O2 [chloroplast] → ac1216Z [chloroplast] + 2 Oxidized ferredoxin [chloroplast] + 2 H2O [chloroplast]

143. AC1216Z_OXIDATION
   ac1216Z + ATP + CoA → acoa1216Z + AMP + Diphosphate  (chloroplast)
   Genes: GENE4062644 or GENE4063027 or GENE4064758

144. 12DGR2819Z1216ZG3P_ACYLTRANSFERASE1
   1octacosa(9Z)g3p + acoa1216Z → 12dgr2819Z1216Zg3p + CoA  (chloroplast)
   Genes: GENE4063426

145. 12DGR2819Z1216Z_PHOSPHATIDATEPHOSPHATASE1
   12dgr2819Z1216Zg3p + H2O → 12dgr2819Z1216Z + Phosphate  (chloroplast)
   Genes: GENE4063154

146. TG2819Z1216Z1233Z6Z9Z
   12dgr2819Z1216Z + acoa1233Z6Z9Z + 2 H+ → CoA + Triacylglycerol (28:1(9Z)/12:1(6Z)/11:3(3Z6Z9Z))  (chloroplast)
   Genes: GENE4063758 or GENE4067271 or GENE4071740

147. 1DODECE(6Z)G3P_ACYLTRANSFERASE1
   acoa1216Z + Glycerol 3-phosphate → 1dodece(6Z)g3p + CoA  (chloroplast)
   Genes: GENE4063426

148. 12DGR1216Z110G3P_ACYLTRANSFERASE1
   1dodece(6Z)g3p + undeccoa → 12dgr1216Z110g3p + CoA  (chloroplast)
   Genes: GENE4063426

149. 12DGR1216Z110_PHOSPHATIDATEPHOSPHATASE1
   12dgr1216Z110g3p + H2O → 12dgr1216Z110 + Phosphate  (chloroplast)
   Genes: GENE4063154

150. TG1216Z1101123Z6Z
   12dgr1216Z110 + acoa1123Z6Z → CoA + Triacylglycerol (12:1(6Z)/11:0/11:2(3Z,6Z))  (chloroplast)
   Genes: GENE4063758 or GENE4067271 or GENE4071740

151. TG1216Z1101126Z9Z
   12dgr1216Z110 + acoa1126Z9Z → CoA + Triacylglycerol (12:1(6Z)/11:0/11:2(6Z,9Z))  (chloroplast)
   Genes: GENE4063758 or GENE4067271 or GENE4071740

152. 12DGR1216Z1123Z6ZG3P_ACYLTRANSFERASE1
   1dodece(6Z)g3p + acoa1123Z6Z → 12dgr1216Z1123Z6Zg3p + CoA  (chloroplast)
   Genes: GENE4063426

153. 12DGR1216Z1123Z6Z_PHOSPHATIDATEPHOSPHATASE1
   12dgr1216Z1123Z6Zg3p + H2O → 12dgr1216Z1123Z6Z + Phosphate  (chloroplast)
   Genes: GENE4063154

154. TG1216Z1123Z6Z1123Z6Z
   12dgr1216Z1123Z6Z + acoa1123Z6Z → CoA + Triacylglycerol (12:1(6Z)/11:2(3Z,6Z)/11:2(3Z,6Z))  (chloroplast)
   Genes: GENE4063758 or GENE4067271 or GENE4071740

155. ACOA1216Z_TrC
   acoa1216Z [chloroplast] ⇌ acoa1216Z [cytosol]

156. 12DGR2119Z1216ZG3P_ACYLTRANSFERASE
   1heneicosa(9Z)g3p + acoa1216Z → 12dgr2119Z1216Zg3p + CoA  (cytosol)
   Genes: GENE4063426 or GENE4063564

157. 12DGR2119Z1216ZG3P_PHOSPHATIDATEPHOSPHATASE
   12dgr2119Z1216Zg3p + H2O → 12dgr2119Z1216Z + Phosphate  (cytosol)
   Genes: GENE4063154

158. PCHOL2119Z1216Z_SYN
   12dgr2119Z1216Z + cdpchol → CMP + H+ + pchol2119Z1216Z  (cytosol)
   Genes: GENE4064348

159. 12DGR2419Z1216ZG3P_ACYLTRANSFERASE
   1tetracosa(9Z)g3p + acoa1216Z → 12dgr2419Z1216Zg3p + CoA  (cytosol)
   Genes: GENE4063426 or GENE4063564

160. 12DGR2419Z1216ZG3P_PHOSPHATIDATEPHOSPHATASE
   12dgr2419Z1216Zg3p + H2O → 12dgr2419Z1216Z + Phosphate  (cytosol)
   Genes: GENE4063154

161. PCHOL2419Z1216Z_SYN
   12dgr2419Z1216Z + cdpchol → CMP + pchol2419Z1216Z  (cytosol)
   Genes: GENE4064348

162. AC1216Z_TrH
   ac1216Z [cytosol] ⇌ ac1216Z [chloroplast]

163. DESATAC1226Z9Z[h]
   ac1216Z [chloroplast] + 2 Reduced ferredoxin [chloroplast] + 2 H+ [cytosol] + O2 [chloroplast] → ac1226Z9Z [chloroplast] + 2 Oxidized ferredoxin [chloroplast] + 2 H2O [chloroplast]
   Genes: GENE4063770 or GENE4067065

164. AC1226Z9Z_OXIDATION
   ac1226Z9Z + ATP + CoA → acoa1226Z9Z + AMP + Diphosphate  (chloroplast)
   Genes: GENE4062644 or GENE4063027 or GENE4064758

165. 12DGR1919Z1226Z9ZG3P_ACYLTRANSFERASE1
   1nonadece(9Z)g3p + acoa1226Z9Z → 12dgr1919Z1226Z9Zg3p + CoA  (chloroplast)
   Genes: GENE4063426

166. 12DGR1919Z1226Z9Z_PHOSPHATIDATEPHOSPHATASE1
   12dgr1919Z1226Z9Zg3p + H2O → 12dgr1919Z1226Z9Z + Phosphate  (chloroplast)
   Genes: GENE4063154

167. TG1919Z1236Z9Z2029Z12Z
   12dgr1919Z1226Z9Z + acoa2029Z12Z → CoA + Triacylglycerol (19:1(9Z)/12:2(6Z9Z)/20:2(9Z,12Z))  (chloroplast)
   Genes: GENE4063758 or GENE4067271 or GENE4071740

168. 12DGR2801226Z9ZG3P_ACYLTRANSFERASE1
   1octacosag3p + acoa1226Z9Z → 12dgr2801226Z9Zg3p + CoA  (chloroplast)
   Genes: GENE4063426

169. 12DGR2801226Z9Z_PHOSPHATIDATEPHOSPHATASE1
   12dgr2801226Z9Zg3p + H2O → 12dgr2801226Z9Z + Phosphate  (chloroplast)
   Genes: GENE4063154

170. TG2801226Z9Z1226Z9Z
   12dgr2801226Z9Z + acoa1226Z9Z + 2 H+ → CoA + Triacylglycerol (28:0/12:2(6Z9Z)/12:2(6Z9Z))  (chloroplast)
   Genes: GENE4063758 or GENE4067271 or GENE4071740

171. 12DGR3001226Z9ZG3P_ACYLTRANSFERASE1
   1triacontag3p + acoa1226Z9Z → 12dgr3001226Z9Zg3p + CoA  (chloroplast)
   Genes: GENE4063426

172. 12DGR3001226Z9Z_PHOSPHATIDATEPHOSPHATASE1
   12dgr3001226Z9Zg3p + H2O → 12dgr3001226Z9Z + Phosphate  (chloroplast)
   Genes: GENE4063154

173. TG3001226Z9Z1226Z9Z
   12dgr3001226Z9Z + acoa1226Z9Z + 2 H+ → CoA + Triacylglycerol (30:0/12:2(6Z9Z)/12:2(6Z9Z))  (chloroplast)
   Genes: GENE4063758 or GENE4067271 or GENE4071740

174. 12DGR3019Z1226Z9ZG3P_ACYLTRANSFERASE1
   1triaconta(9Z)g3p + acoa1226Z9Z → 12dgr3019Z1226Z9Zg3p + CoA  (chloroplast)
   Genes: GENE4063426

175. 12DGR3019Z1226Z9Z_PHOSPHATIDATEPHOSPHATASE1
   12dgr3019Z1226Z9Zg3p + H2O → 12dgr3019Z1226Z9Z + Phosphate  (chloroplast)
   Genes: GENE4063154

176. TG3019Z1226Z9Z1226Z9Z
   12dgr3019Z1226Z9Z + acoa1226Z9Z + 2 H+ → CoA + Triacylglycerol (30:1(9Z)/12:2(6Z9Z)/12:2(6Z9Z))  (chloroplast)
   Genes: GENE4063758 or GENE4067271 or GENE4071740

177. TG1501123Z6Z1226Z9Z
   12dgr1501123Z6Z + acoa1226Z9Z → CoA + Triacylglycerol (15:0/11:2(3Z,6Z)/12:2(6Z,9Z)  (chloroplast)
   Genes: GENE4063758 or GENE4067271 or GENE4071740

178. DESAT1233Z6Z9Z
   acoa1226Z9Z + NADH + O2 → acoa1233Z6Z9Z + 2 H2O + NAD+  (chloroplast)

179. TG1401001233Z6Z9Z
   12dgr140100 + acoa1233Z6Z9Z → CoA + Triacylglycerol (14:0/10:0/12:3(3Z,6Z,9Z))  (chloroplast)
   Genes: GENE4063758 or GENE4067271 or GENE4071740

180. TG2501123Z6Z1233Z6Z9Z
   12dgr2501123Z6Z + acoa1233Z6Z9Z → CoA + Triacylglycerol (25:0/11:2(3Z6Z)/12:3(3Z6Z9Z))  (chloroplast)
   Genes: GENE4063758 or GENE4067271 or GENE4071740

181. TG2901123Z6Z1233Z6Z9Z
   12dgr2901123Z6Z + acoa1233Z6Z9Z → CoA + Triacylglycerol (29:0/11:2(3Z6Z)/12:3(3Z6Z9Z))  (chloroplast)
   Genes: GENE4063758 or GENE4067271 or GENE4071740

182. TG401123Z6Z1233Z6Z9Z
   12dgr401123Z6Z + acoa1233Z6Z9Z → CoA + Triacylglycerol (4:0/11:2(3Z6Z)/12:3(3Z6Z9Z))  (chloroplast)
   Genes: GENE4063758 or GENE4067271 or GENE4071740

183. acoa1226Z9Z_TR
   acoa1226Z9Z [cytosol] ⇌ acoa1226Z9Z [chloroplast]

184. AC1226Z9Z_TrH
   ac1226Z9Z [cytosol] ⇌ ac1226Z9Z [chloroplast]

185. DESATAC1233Z6Z9Z[h]
   ac1226Z9Z [chloroplast] + 2 Reduced ferredoxin [chloroplast] + 2 H+ [cytosol] + O2 [chloroplast] → ac1233Z6Z9Z [chloroplast] + 2 Oxidized ferredoxin [chloroplast] + 2 H2O [chloroplast]

186. AC1233Z6Z9Z_OXIDATION
   ac1233Z6Z9Z + ATP + CoA → acoa1233Z6Z9Z + AMP + Diphosphate  (chloroplast)
   Genes: GENE4062644 or GENE4063027 or GENE4064758

187. AC1233Z6Z9Z_TrH
   ac1233Z6Z9Z [cytosol] ⇌ ac1233Z6Z9Z [chloroplast]

188. DESATAC1219Z[h]
   Dodecanoate (n-C12:0) [chloroplast] + 2 Reduced ferredoxin [chloroplast] + 2 H+ [cytosol] + O2 [chloroplast] → ac1219Z [chloroplast] + 2 Oxidized ferredoxin [chloroplast] + 2 H2O [chloroplast]
   Genes: GENE4063770 or GENE4067065

189. AC1219Z_OXIDATION
   ac1219Z + ATP + CoA → acoa1219Z + AMP + Diphosphate  (chloroplast)
   Genes: GENE4062644 or GENE4063027 or GENE4064758

190. 12DGR2101219ZG3P_ACYLTRANSFERASE1
   1heneicosag3p + acoa1219Z → 12dgr2101219Zg3p + CoA  (chloroplast)
   Genes: GENE4063426

191. 12DGR2101219Z_PHOSPHATIDATEPHOSPHATASE1
   12dgr2101219Zg3p + H2O → 12dgr2101219Z + Phosphate  (chloroplast)
   Genes: GENE4063154

192. TG2101219Z1219Z
   12dgr2101219Z + acoa1219Z + 4 H+ → CoA + Triacylglycerol (21:0/12:1(9Z)/12:1(9Z))  (chloroplast)
   Genes: GENE4063758 or GENE4067271 or GENE4071740

193. 12DGR2301219ZG3P_ACYLTRANSFERASE1
   1tricosag3p + acoa1219Z → 12dgr2301219Zg3p + CoA  (chloroplast)
   Genes: GENE4063426

194. 12DGR2301219Z_PHOSPHATIDATEPHOSPHATASE1
   12dgr2301219Zg3p + H2O → 12dgr2301219Z + Phosphate  (chloroplast)
   Genes: GENE4063154

195. TG2301219Z1219Z
   12dgr2301219Z + acoa1219Z + 4 H+ → CoA + Triacylglycerol (23:0/12:1(9Z)/21:1(9Z))  (chloroplast)
   Genes: GENE4063758 or GENE4067271 or GENE4071740

196. 1DODECE(9Z)G3P_ACYLTRANSFERASE1
   acoa1219Z + Glycerol 3-phosphate → 1dodece(9Z)g3p + CoA  (chloroplast)
   Genes: GENE4063426

197. 12DGR1219Z80G3P_ACYLTRANSFERASE1
   1dodece(9Z)g3p + Octanoyl-CoA (n-C8:0CoA) → 12dgr1219Z80g3p + CoA  (chloroplast)
   Genes: GENE4063426

198. 12DGR1219Z80_PHOSPHATIDATEPHOSPHATASE1
   12dgr1219Z80g3p + H2O → 12dgr1219Z80 + Phosphate  (chloroplast)
   Genes: GENE4063154

199. TG1219Z801426Z9Z
   12dgr1219Z80 + acoa1426Z9Z → CoA + Triacylglycerol (12:1(9Z)/8:0/14:2(6Z,9Z))  (chloroplast)
   Genes: GENE4063758 or GENE4067271 or GENE4071740

200. 12DGR1219Z90G3P_ACYLTRANSFERASE1
   1dodece(9Z)g3p + nonacoa → 12dgr1219Z90g3p + CoA  (chloroplast)
   Genes: GENE4063426

201. 12DGR1219Z90_PHOSPHATIDATEPHOSPHATASE1
   12dgr1219Z90g3p + H2O → 12dgr1219Z90 + Phosphate  (chloroplast)
   Genes: GENE4063154

202. TG1219Z901123Z6Z
   12dgr1219Z90 + acoa1123Z6Z + 2 H+ → CoA + Triacylglycerol (12:1(9Z)/9:0/11:1(3Z,6Z))  (chloroplast)
   Genes: GENE4063758 or GENE4067271 or GENE4071740

203. 12DGR2719Z1219ZG3P_ACYLTRANSFERASE1
   1heptacosa(9Z)g3p + acoa1219Z → 12dgr2719Z1219Zg3p + CoA  (chloroplast)
   Genes: GENE4063426

204. 12dgr2719Z1219Z_PHOSPHATIDATEPHOSPHATASE1
   12dgr2719Z1219Zg3p + H2O → 12dgr2719Z1219Z + Phosphate  (chloroplast)
   Genes: GENE4063154

205. ETHAPT2719Z1219Zh
   12dgr2719Z1219Z + cdpea → CMP + pe2719Z1219Z  (chloroplast)
   Genes: GENE4064348

206. TG2519Z1123Z6Z1219Z
   12dgr2519Z1123Z6Z + acoa1219Z → CoA + Triacylglycerol (25:1(9Z)/11:2(3Z6Z)/12:1(9Z))  (chloroplast)
   Genes: GENE4063758 or GENE4067271 or GENE4071740

207. TG2901123Z6Z1219Z
   12dgr2901123Z6Z + acoa1219Z → CoA + Triacylglycerol (29:0/11:2(3Z6Z)/12:1(9Z))  (chloroplast)
   Genes: GENE4063758 or GENE4067271 or GENE4071740

208. TG401123Z6Z1219Z
   12dgr401123Z6Z + acoa1219Z → CoA + Triacylglycerol (4:0/11:2(3Z6Z)/12:1(9Z))  (chloroplast)
   Genes: GENE4063758 or GENE4067271 or GENE4071740

209. DESAT1226Z9Z
   acoa1219Z + NADH + O2 → acoa1226Z9Z + 2 H2O + NAD+  (chloroplast)

210. acoa1219Z_TR
   acoa1219Z [cytosol] ⇌ acoa1219Z [chloroplast]

211. AC1219Z_TrH
   ac1219Z [cytosol] ⇌ ac1219Z [chloroplast]

212. FACOAL120h
   ATP + CoA + Dodecanoate (n-C12:0) → AMP + Dodecanoyl-CoA (n-C12:0CoA) + Diphosphate  (chloroplast)
   Genes: GENE4062644 or GENE4063027 or GENE4064758

213. 12DGR1919Z120G3P_ACYLTRANSFERASE1
   1nonadece(9Z)g3p + Dodecanoyl-CoA (n-C12:0CoA) → 12dgr1919Z120g3p + CoA  (chloroplast)
   Genes: GENE4063426

214. 12DGR1919Z120_PHOSPHATIDATEPHOSPHATASE1
   12dgr1919Z120g3p + H2O → 12dgr1919Z120 + Phosphate  (chloroplast)
   Genes: GENE4063154

215. TG1919Z1202119Z
   12dgr1919Z120 + acoa2119Z → CoA + Triacylglycerol (19:1(9Z)/12:0/21:1(9Z))  (chloroplast)
   Genes: GENE4063758 or GENE4067271 or GENE4071740

216. 1DODECAG3P_ACYLTRANSFERASE1
   Dodecanoyl-CoA (n-C12:0CoA) + Glycerol 3-phosphate → 1dodecag3p + CoA  (chloroplast)
   Genes: GENE4063426

217. 12DGR1201123Z6ZG3P_ACYLTRANSFERASE1
   1dodecag3p + acoa1123Z6Z → 12dgr1201123Z6Zg3p + CoA  (chloroplast)
   Genes: GENE4063426

218. 12DGR1201123Z6Z_PHOSPHATIDATEPHOSPHATASE1
   12dgr1201123Z6Zg3p + H2O → 12dgr1201123Z6Z + Phosphate  (chloroplast)
   Genes: GENE4063154

219. TG1201123Z6Z1123Z6Z
   12dgr1201123Z6Z + acoa1123Z6Z → CoA + Triacylglycerol (12:0/11:2(3Z,6Z)/11:2(3Z,6Z))  (chloroplast)
   Genes: GENE4063758 or GENE4067271 or GENE4071740

220. 12DGR1201126Z9ZG3P_ACYLTRANSFERASE1
   1dodecag3p + acoa1126Z9Z → 12dgr1201126Z9Zg3p + CoA  (chloroplast)
   Genes: GENE4063426

221. 12DGR1201126Z9Z_PHOSPHATIDATEPHOSPHATASE1
   12dgr1201126Z9Zg3p + H2O → 12dgr1201126Z9Z + Phosphate  (chloroplast)
   Genes: GENE4063154

222. TG1201126Z9Z1126Z9Z
   12dgr1201126Z9Z + acoa1126Z9Z → CoA + Triacylglycerol (12:0/11:2(6Z,9Z)/11:2(6Z,9Z))  (chloroplast)
   Genes: GENE4063758 or GENE4067271 or GENE4071740

223. 12DGR12090G3P_ACYLTRANSFERASE1
   1dodecag3p + nonacoa → 12dgr12090g3p + CoA  (chloroplast)
   Genes: GENE4063426

224. 12DGR12090_PHOSPHATIDATEPHOSPHATASE1
   12dgr12090g3p + H2O → 12dgr12090 + Phosphate  (chloroplast)
   Genes: GENE4063154

225. TG120901119Z
   12dgr12090 + acoa1119Z + 2 H+ → CoA + Triacylglycerol (12:0/9:0/11:1(9Z))  (chloroplast)
   Genes: GENE4063758 or GENE4067271 or GENE4071740

226. AGPAT1202236Z9Z12Z[h]
   1dodecag3p + acoa2236Z9Z12Z → CoA + pa1202236Z9Z12Z  (chloroplast)
   Genes: GENE4063426 or GENE4063564

227. CDPDAGS1202236Z9Z12Z
   CTP + pa1202236Z9Z12Z → cdp12dgr1202236Z9Z12Z + Diphosphate  (chloroplast)
   Genes: GENE4065335 or GENE4068262

228. CLPN1202236Z9Z12Z1202236Z9Z12Z_SYN
   cdp12dgr1202236Z9Z12Z + pg1202236Z9Z12Z → clpn1202236Z9Z12Z1202236Z9Z12Z + CMP  (chloroplast)

229. CLPN1202236Z9Z12Z1202236Z9Z12ZHYDROLASE
   clpn1202236Z9Z12Z1202236Z9Z12Z + H2O → pa1202236Z9Z12Z + pg1202236Z9Z12Z  (chloroplast)

230. PGPS1202236Z9Z12ZH
   cdp12dgr1202236Z9Z12Z + Glycerol 3-phosphate + 4 H+ → CMP + pgp1202236Z9Z12Z  (chloroplast)
   Genes: GENE4064771

231. PGPP1202236Z9Z12ZH
   H2O + pgp1202236Z9Z12Z → 4 H+ + pg1202236Z9Z12Z + Phosphate  (chloroplast)
   Genes: GENE4062125

232. AGPAT1202239Z12Z15Z[h]
   1dodecag3p + acoa2239Z12Z15Z → CoA + pa1202239Z12Z15Z  (chloroplast)
   Genes: GENE4063426 or GENE4063564

233. CDPDAGS1202239Z12Z15Z
   CTP + pa1202239Z12Z15Z → cdp12dgr1202239Z12Z15Z + Diphosphate  (chloroplast)
   Genes: GENE4065335 or GENE4068262

234. CLPN1202239Z12Z15Z1202239Z12Z15Z_SYN
   cdp12dgr1202239Z12Z15Z + pg1202239Z12Z15Z → clpn1202239Z12Z15Z1202239Z12Z15Z + CMP  (chloroplast)

235. CLPN1202239Z12Z15Z1202239Z12Z15ZHYDROLASE
   clpn1202239Z12Z15Z1202239Z12Z15Z + H2O → pa1202239Z12Z15Z + pg1202239Z12Z15Z  (chloroplast)

236. PGPS1202239Z12Z15ZH
   cdp12dgr1202239Z12Z15Z + Glycerol 3-phosphate + 4 H+ → CMP + pgp1202239Z12Z15Z  (chloroplast)
   Genes: GENE4064771

237. PGPP1202239Z12Z15ZH
   H2O + pgp1202239Z12Z15Z → 4 H+ + pg1202239Z12Z15Z + Phosphate  (chloroplast)
   Genes: GENE4062125

238. 12DGR1201119ZG3P_ACYLTRANSFERASE1
   1dodecag3p + acoa1119Z → 12dgr1201119Zg3p + CoA  (chloroplast)
   Genes: GENE4063426

239. 12dgr1201119Z_PHOSPHATIDATEPHOSPHATASE1
   12dgr1201119Zg3p + H2O → 12dgr1201119Z + Phosphate  (chloroplast)
   Genes: GENE4063154

240. ETHAPT1201119Zh
   12dgr1201119Z + cdpea → CMP + pe1201119Z  (chloroplast)
   Genes: GENE4064348

241. ddcacoa_TRANSFERASE1
   Dodecanoyl-CoA (n-C12:0CoA) [chloroplast] ⇌ Dodecanoyl-CoA (n-C12:0CoA) [cytosol]

242. 1DODECAG3P_ACYLTRANSFERASE
   Dodecanoyl-CoA (n-C12:0CoA) + Glycerol 3-phosphate → 1dodecag3p + CoA  (cytosol)
   Genes: GENE4066247 or GENE4068512

243. 12DGR1201839Z12Z15ZG3P_ACYLTRANSFERASE
   1dodecag3p + alpha-Linolenoyl-CoA → 12dgr1201839Z12Z15Zg3p + CoA  (cytosol)
   Genes: GENE4063426 or GENE4063564

244. 12DGR1201839Z12Z15ZG3P_PHOSPHATIDATEPHOSPHATASE
   12dgr1201839Z12Z15Zg3p + H2O → 12dgr1201839Z12Z15Z + Phosphate  (cytosol)
   Genes: GENE4063154

245. PCHOL1201839Z12Z15Z_SYN
   12dgr1201839Z12Z15Z + cdpchol → CMP + pchol1201839Z12Z15Z  (cytosol)
   Genes: GENE4064348

246. 12DGR12060G3P_ACYLTRANSFERASE
   1dodecag3p + Hexanoyl-CoA (n-C6:0CoA) → 12dgr12060g3p + CoA  (cytosol)
   Genes: GENE4063426 or GENE4063564

247. 12DGR12060G3P_PHOSPHATIDATEPHOSPHATASE
   12dgr12060g3p + H2O → 12dgr12060 + Phosphate  (cytosol)
   Genes: GENE4063154

248. 12DGR12060_TRH
   12dgr12060 [cytosol] ⇌ 12dgr12060 [chloroplast]

249. TAG120601433Z6Z9Z
   12dgr12060 + acoa1433Z6Z9Z → CoA + Triacylglycerol (12:0/6:0/14:3(3Z,6Z,9Z))  (chloroplast)
   Genes: GENE4063758

250. TG12060160
   12dgr12060 + Palmitoyl-CoA (n-C16:0CoA) → CoA + Triacylglycerol (12:0/6:0/16:0)  (chloroplast)
   Genes: GENE4063758 or GENE4067271 or GENE4071740

251. TG12060180
   12dgr12060 + Stearoyl-CoA (n-C18:0CoA) → CoA + Triacylglycerol (12:0/6:0/18:0)  (chloroplast)
   Genes: GENE4063758 or GENE4067271 or GENE4071740

252. PCHOL12060_SYN
   12dgr12060 + cdpchol → CMP + pchol12060  (cytosol)
   Genes: GENE4064348

253. DESAT1219Zc
   Dodecanoyl-CoA (n-C12:0CoA) + NADH + O2 → acoa1219Z + 2 H2O + NAD+  (cytosol)
   Genes: GENE4063770 or GENE4067065

254. 12DGR2119Z1219ZG3P_ACYLTRANSFERASE
   1heneicosa(9Z)g3p + acoa1219Z → 12dgr2119Z1219Zg3p + CoA  (cytosol)
   Genes: GENE4063426 or GENE4063564

255. 12DGR2119Z1219ZG3P_PHOSPHATIDATEPHOSPHATASE
   12dgr2119Z1219Zg3p + H2O → 12dgr2119Z1219Z + Phosphate  (cytosol)
   Genes: GENE4063154

256. PCHOL2119Z1219Z_SYN
   12dgr2119Z1219Z + cdpchol → CMP + H+ + pchol2119Z1219Z  (cytosol)
   Genes: GENE4064348